One subsystem of iCN718 strain model 470.2674, a genome-scale metabolic model of Acinetobacter baumannii strain 470.2674: 6 reactions and 15 genes.

1. Fructose-1-phosphate kinase, EC 2.7.1.56
   ATP C10H12N5O13P3 + D-Fructose 1-phosphate -> ADP C10H12N5O10P2 + D-Fructose 1,6-bisphosphate + H+  (cytosol)
   Genes: ABAYE1613

2. D Fructose 1 phosphate D glyceraldehyde 3 phosphate lyase, EC 4.1.2.13
   D-Fructose 1-phosphate -> Dihydroxyacetone phosphate + D-Glyceraldehyde  (cytosol)
   Genes: ABAYE2088

3. L-fuculose 1-phosphate aldolase, EC 4.1.2.17
   L-Fuculose 1-phosphate <-> Dihydroxyacetone phosphate + L-Lactaldehyde  (cytosol)
   Genes: ABAYE3670

4. Phosphomannomutase, EC 5.4.2.8
   D-Mannose 1-phosphate <-> D-Mannose 6-phosphate  (cytosol)
   Genes: ABAYE2928 or ABAYE3800

5. Mannose-6-phosphate isomerase, EC 5.3.1.8
   D-Mannose 6-phosphate <-> D-Fructose 6-phosphate  (cytosol)

6. L-sorbosone dehydrogenase
   NADP+ + D-Sorbitol 6-phosphate <-> H+ + NADPH + Sorbose 1-phosphate  (cytosol)
   Genes: ABAYE0043 or ABAYE0109 or ABAYE0479 or ABAYE1356 or ABAYE2589 or ABAYE2607 or ABAYE2613 or ABAYE2845 or ABAYE3187 or ABAYE3378

Genes: ABAYE1613, ABAYE2088, ABAYE2928, ABAYE3800, ABAYE0043, ABAYE0109, ABAYE0479, ABAYE1356, ABAYE2589, ABAYE2607, ABAYE2613, ABAYE2845, ABAYE3187, ABAYE3378, ABAYE3670

Subsystem: Fructose and mannose metabolism